Sulfoquinovose degradation, sulfoglycolytic Entner-Doudoroff pathway, sulfoquinovose => (S)-3-sulfolactate in an organism or community that the file does not name
Subsystem of kegg_model (ArnaudBelcour/kegg2bipartitegraph), a genome-scale metabolic model of an organism or community that the file does not name. It holds 6 reactions and 5 genes.

1. 6-deoxy-6-sulfo-D-glucopyranose:NAD+ 1-oxidoreductase
   6-Sulfo-alpha-D-quinovose + NAD+ → 6-Deoxy-6-sulfo-D-glucono-1,5-lactone + NADH + H+  (cytosol)
   Genes: K28631

2. 6-deoxy-6-sulfo-D-glucono-1,5-lactone lactonohydrolase
   6-Deoxy-6-sulfo-D-glucono-1,5-lactone + H2O → 6-Deoxy-6-sulfo-D-gluconate  (cytosol)
   Genes: K28632

3. 6-deoxy-6-sulfo-D-gluconate hydro-lyase (2-dehydro-3,6-dideoxy-6-sulfo-D-gluconate-forming)
   6-Deoxy-6-sulfo-D-gluconate → 2-Dehydro-3,6-dideoxy-6-sulfo-D-gluconate + H2O  (cytosol)
   Genes: K28633

4. 2-dehydro-3,6-dideoxy-6-sulfo-D-gluconate (2S)-3-sulfolactaldehyde-lyase (pyruvate-forming)
   2-Dehydro-3,6-dideoxy-6-sulfo-D-gluconate → (2S)-3-Sulfolactaldehyde + Pyruvate  (cytosol)
   Genes: K28634

5. (2S)-3-sulfolactaldehyde:NADP+ oxidoreductase
   (2S)-3-Sulfolactaldehyde + NADP+ + H2O → (S)-3-Sulfolactate + NADPH + H+  (cytosol)
   Genes: K28635

6. 6-deoxy-6-sulfo-D-glucopyranose:NAD+ 1-oxidoreductase
   6-Sulfo-beta-D-quinovose + NAD+ → 6-Deoxy-6-sulfo-D-glucono-1,5-lactone + NADH + H+  (cytosol)
   Genes: K28631

Genes: K28635, K28632, K28631, K28634, K28633